One subsystem of L_lactis_310 (DriesClose/Validation-PaRMMoSaHN), a genome-scale metabolic model of an organism or community that the file does not name: 15 reactions and 14 genes.

reaction | equation | compartment | EC | gene rule | PMID
ATP:acetate phosphotransferase | ATP + Acetate ⇌ ADP + Acetylphosphate | cytosol | 2.7.2.1 | MAHDIM_11590 or MAHDIM_11595 | -
acetyl-CoA:phosphate acetyltransferase | Phosphate + Acetyl-CoA ⇌ CoA + Acetylphosphate | cytosol | 2.3.1.8 | MAHDIM_09350 | -
(S)-Lactate:NAD+ oxidoreductase | NAD + L-Lactate ⇌ H+ + Pyruvate + NADH | cytosol | 1.1.1.27 | MAHDIM_02510 or MAHDIM_02850 or MAHDIM_06440 or MAHDIM_07580 | -
Acetyl-CoA:formate C-acetyltransferase | Pyruvate + CoA → Acetyl-CoA + Formate | cytosol | 2.3.1.54 | MAHDIM_03740 | -
Pyruvate:carbon-dioxide ligase (ADP-forming) | Pyruvate + ATP + H2CO3 → Phosphate + H+ + ADP + Oxaloacetate | cytosol | 6.4.1.1 | MAHDIM_03765 | -
(S)-malate hydro-lyase (fumarate-forming) | L-Malate ⇌ H2O + Fumarate | cytosol | 4.2.1.2 | - | -
fumarate reductase | Fumarate + Menaquinol 8 → Succinate + Menaquinone 8 | cytosol | 1.3.5.1 | (MAHDIM_02485 or MAHDIM_07070 or MAHDIM_07075) and MAHDIM_06420 | -
fumarate reductase complex (i.e. FRD, involved in anaerobic respiration, repressed in aerobic respiration) | Succinate + Ubiquinone-8 → Fumarate + Ubiquinol-8 | cytosol | 1.3.5.1 | - | -
fumarate reductase | Fumarate + 2-Demethylmenaquinol 8 → Succinate + 2-Demethylmenaquinone 8 | cytosol | 1.3.5.1 | (MAHDIM_02485 or MAHDIM_07070 or MAHDIM_07075) and MAHDIM_06420 | -
Succinic dehydrogenase | Succinate + Ubiquinone-6 → Fumarate + Ubiquinol-6 | cytosol | 1.3.5.1 | - | -
succinate dehydrogenase (menaquinol 7:0 proton) | Fumarate [cytosol] + mql7 [extracellular space] ⇌ Succinate [cytosol] + Menaquinone 7 [extracellular space] | several | 1.3.5.1 | (MAHDIM_02485 or MAHDIM_07070 or MAHDIM_07075) and MAHDIM_06420 | -
succinate dehydrogenase (methylmenaquinol 7: 0proton) | Fumarate [cytosol] + methymenaquinol 7 [extracellular space] → Succinate [cytosol] + methylmenaquinone 7 [extracellular space] | several | 1.3.5.1 | (MAHDIM_02485 or MAHDIM_07070 or MAHDIM_07075) and MAHDIM_06420 | -
3-Mercaptolactate:NAD+ oxidoreductase | NAD + 3-Mercaptolactate ⇌ H+ + NADH + Mercaptopyruvate | cytosol | 1.1.1.27 | MAHDIM_02510 or MAHDIM_02850 or MAHDIM_06440 or MAHDIM_07580 | -
propanoyl-CoA:formate C-propanoyltransferase | CoA + 2-Oxobutyrate → Formate + Propionyl-CoA | cytosol | 2.3.1.54 | MAHDIM_03740 | -
methylmalonyl-CoA carboxy-lyase | H+ + L-methylmalonyl-CoA → CO2 + Propionyl-CoA | cytosol | 4.1.1.9 | MAHDIM_04625 | -

Subsystem: (S)-lactate fermentation to propanoate, acetate and hydrogen